Cardiolipin Biosynthesis CL(18:0/18:0/16:1(9Z)/18:1(11Z)) (SMP0093483, PW094504)

Organism: Rattus norvegicus
Category: Metabolic

Reactions:
1. NADH + Dihydroxyacetone phosphate + Hydrogen Ion => NAD + Glycerol 3-phosphate; enzyme: Glycerol-3-phosphate dehydrogenase [NAD(+)], cytoplasmic (Gpd1l)
2. Stearoyl-CoA + Glycerol 3-phosphate => Coenzyme A + LPA(18:0/0:0); enzyme: Glycerol-3-phosphate acyltransferase 2, mitochondrial (Gpat2)
3. Stearoyl-CoA + LPA(18:0/0:0) => Coenzyme A + PA(18:0/18:0); enzyme: 1-acylglycerol-3-phosphate O-acyltransferase 1
4. Transport: PA(18:0/18:0) [Mitochondrial Outer Membrane] => PA(18:0/18:0) [Mitochondrial Inner Membrane]
5. Cytidine triphosphate + PA(18:0/18:0) => Pyrophosphate + CDP-DG(18:0/18:0); enzyme: Phosphatidate cytidylyltransferase (Cds2); EC 2.7.7.41
6. CDP-DG(18:0/18:0) + Glycerol 3-phosphate => Cytidine monophosphate + PGP(18:0/18:0); enzyme: CDP-diacylglycerol--glycerol-3-phosphate 3-phosphatidyltransferase (Pgs1); EC 2.7.8.5
7. Water + PGP(18:0/18:0) => PG(18:0/18:0) + Phosphate; enzyme: Phosphatidylglycerophosphatase and protein-tyrosine phosphatase 1 (Ptpmt1)
8. PG(18:0/18:0) + CDP-DG(16:1(9Z)/18:1(11Z)) => Cytidine monophosphate + CL(18:0/18:0/16:1(9Z)/18:1(11Z)); enzyme: Cardiolipin synthase (CMP-forming) (Crls1)

Linked pathways:
Glycolysis via Dihydroxyacetone phosphate

Proteins:
Phosphatidate cytidylyltransferase (Cds2, G3V8W2); Phosphatidylglycerophosphatase and protein-tyrosine phosphatase 1 (Ptpmt1, G3V7B6); CDP-diacylglycerol--glycerol-3-phosphate 3-phosphatidyltransferase (Pgs1, D4A5W8); Cardiolipin synthase (CMP-forming) (Crls1, Q5U2V5); Glycerol-3-phosphate dehydrogenase [NAD(+)] (Gpd1l, D3ZAP9); Glycerol-3-phosphate acyltransferase 2, mitochondrial (Gpat2, D3ZI76); 1-acylglycerol-3-phosphate O-acyltransferase 1

Metabolites:
CDP-DG(16:1(9Z)/18:1(11Z)); CDP-DG(18:0/18:0); CL(18:0/18:0/16:1(9Z)/18:1(11Z)); Coenzyme A; Cytidine monophosphate; Cytidine triphosphate; Dihydroxyacetone phosphate; Glycerol 3-phosphate; Hydrogen Ion; LPA(18:0/0:0); NAD; NADH; PA(18:0/18:0); PG(18:0/18:0); PGP(18:0/18:0); Phosphate; Pyrophosphate; Stearoyl-CoA; Water

Description:
Cardiolipin (CL) is an important component of the inner mitochondrial membrane where it constitutes about 20% of the total lipid composition. It is essential for the optimal function of numerous enzymes that are involved in mitochondrial energy metabolism (Wikipedia). Cardiolipin biosynthesis occurs mainly in the mitochondria, but there also exists an alternative synthesis route for CDP-diacylglycerol that takes place in the endoplasmic reticulum. This second route may supplement this pathway. All membrane-localized enzymes are coloured dark green in the image. First, dihydroxyacetone phosphate (or glycerone phosphate) from glycolysis is used by the cytosolic enzyme glycerol-3-phosphate dehydrogenase [NAD(+)] to synthesize sn-glycerol 3-phosphate. Second, the mitochondrial outer membrane enzyme glycerol-3-phosphate acyltransferase esterifies an acyl-group to the sn-1 position of sn-glycerol 3-phosphate to form 1-acyl-sn-glycerol 3-phosphate (lysophosphatidic acid or LPA). Third, the enzyme 1-acyl-sn-glycerol-3-phosphate acyltransferase converts LPA into phosphatidic acid (PA or 1,2-diacyl-sn-glycerol 3-phosphate) by esterifying an acyl-group to the sn-2 position of the glycerol backbone. PA is then transferred to the inner mitochondrial membrane to continue cardiolipin synthesis. Fourth, magnesium-dependent phosphatidate cytidylyltransferase catalyzes the conversion of PA into CDP-diacylglycerol. Fifth, CDP-diacylglycerol--glycerol-3-phosphate 3-phosphatidyltransferase synthesizes phosphatidylglycerophosphate (PGP). Sixth, phosphatidylglycerophosphatase and protein-tyrosine phosphatase dephosphorylates PGP to form phosphatidylglycerol (PG). Last, cardiolipin synthase catalyzes the synthesis of cardiolipin by transferring a phosphatidyl group from a second CDP-diacylglycerol to PG. It requires a divalent metal cation cofactor.